Latilactobacillus_curvatus_ELA214388_testmultiplegenomes (TheMEMOLab/SalmonMicrobialGenomeAtlas_SMGA): Galactose metabolism
Organism: Latilactobacillus curvatus
5 reactions and 6 genes.

1. Galactokinase (GALK)
   ATP + D-Galactose → ADP + D-galactopyranose 1-phosphate + H+  (cytosol)
   Genes: Latilactobacillus_curvatus_ELA214388__testmultiplegenomes.RAST.CDS.880

2. Galactose-1-Phosphate Uridylyltransferase (GALT), EC 2.7.7.10, 2.7.7.64
   D-galactopyranose 1-phosphate + H+ + UTP ⇌ Diphosphate + UDP-D-galactose(2-)  (cytosol)
   Genes: Latilactobacillus_curvatus_ELA214388__testmultiplegenomes.RAST.CDS.878

3. UDPglucose 4-Epimerase (UDPG4E), EC 5.1.3.2
   UDPglucose ⇌ UDP-D-galactose(2-)  (cytosol)
   Genes: Latilactobacillus_curvatus_ELA214388__testmultiplegenomes.RAST.CDS.334 or Latilactobacillus_curvatus_ELA214388__testmultiplegenomes.RAST.CDS.98 or Latilactobacillus_curvatus_ELA214388__testmultiplegenomes.RAST.CDS.879

4. UDPglucose-Hexose-1-Phosphate Uridylyltransferase (UGLT), EC 2.7.7.12
   D-galactopyranose 1-phosphate + UDPglucose ⇌ D-Glucose 1-phosphate + UDP-D-galactose(2-)  (cytosol)
   Genes: Latilactobacillus_curvatus_ELA214388__testmultiplegenomes.RAST.CDS.878

5. UTP-Glucose-1-Phosphate Uridylyltransferase (GALU)
   D-Glucose 1-phosphate + H+ + UTP ⇌ Diphosphate + UDPglucose  (cytosol)
   Genes: Latilactobacillus_curvatus_ELA214388__testmultiplegenomes.RAST.CDS.109